Valine, leucine, and isoleucine metabolism in Streptococcus mutans U2B
Subsystem of AGORA2 Streptococcus mutans U2B, a genome-scale metabolic model of Streptococcus mutans U2B, version 2.01. It holds 26 reactions and 20 genes.

1. acyl-CoA dehydrogenase (Isobutiryl-CoA), EC 1.3.8.1
   2 isobutyryl-CoA(4-) + O2 => 2 2-Methylprop-2-enoyl-CoA + 2 Water  (cytosol)
   Genes: SMU101_RS04595

2. dihydroxy-acid dehydratase (2,3-dihydroxy-3-methylbutanoate), EC 4.2.1.9
   (R)-2,3-Dihydroxy-3-methylbutanoate => 3-methyl-2-oxobutanoate + Water  (cytosol)
   Genes: 857106.3.598.peg

3. 3-methyl-2-oxobutanoate synthase, EC 2.3.3.13, 4.1.3.12
   3-Carboxy-3-hydroxy-4-methylpentanoate + Coenzyme A + proton <=> 3-methyl-2-oxobutanoate + Acetyl-CoA + Water  (cytosol)
   Genes: 857106.3.870.peg

4. Valine Transaminase, EC 2.6.1.42, 2.6.1.6
   2-Oxoglutarate + L-valine <=> 3-methyl-2-oxobutanoate + L-glutamate  (cytosol)
   Genes: 857106.3.1415_18.peg

5. Isoleucine Transaminase, EC 2.6.1.42
   2-Oxoglutarate + L-isoleucine <=> 3-methyl-2-oxopentanoate + L-glutamate  (cytosol)
   Genes: 857106.3.1415_18.peg

6. 2-oxoisovalerate dehydrogenase (acylating; 3-methyl-2-oxopentanoate), EC 1.2.1.25
   3-methyl-2-oxopentanoate + Coenzyme A + Nicotinamide adenine dinucleotide => 2-methylbutanoyl-CoA(4-) + Carbon dioxide + Nicotinamide adenine dinucleotide - reduced  (cytosol)

7. (S)-2-methylbutanoyl-CoA:oxygen 2,3-oxidoreductase, EC 1.3.8.1
   2 2-methylbutanoyl-CoA(4-) + O2 => 2 2-methylcrotonoyl-CoA(4-) + 2 Water  (cytosol)
   Genes: SMU101_RS04595

8. Leucine Transaminase, EC 2.6.1.42, 2.6.1.6, 2.6.1.67
   2-Oxoglutarate + L-leucine <=> 4-methyl-2-oxopentanoate + L-glutamate  (cytosol)
   Genes: 857106.3.1415_18.peg

9. 2-oxoisovalerate dehydrogenase (acylating; 4-methyl-2-oxopentaoate), EC 1.2.1.25
   4-methyl-2-oxopentanoate + Coenzyme A + Nicotinamide adenine dinucleotide <=> Carbon dioxide + Isovaleryl-CoA + Nicotinamide adenine dinucleotide - reduced  (cytosol)

10. (2R,3S)-3-methylmalate:NAD+ oxidoreductase
   D-erythro-3-Methylmalate + Nicotinamide adenine dinucleotide => 2-Oxobutanoate + Carbon dioxide + Nicotinamide adenine dinucleotide - reduced  (cytosol)
   Genes: 857106.3.869.peg

11. (S)-2-Aceto-2-hydroxybutanoate pyruvate-lyase (carboxylating), EC 2.2.1.6
   2-Oxobutanoate + Hydroxy ethyl Thiamin diphosphate <=> (S)-2-Aceto-2-hydroxybutanoate + Thiamine diphosphate  (cytosol)
   Genes: 857106.3.925_7.peg or 857106.3.926_6.peg

12. (S)-2-Aceto-2-hydroxybutanoate isomerase, EC 1.1.1.86, 5.4.99.3
   (S)-2-Aceto-2-hydroxybutanoate <=> (R)-3-Hydroxy-3-methyl-2-oxopentanoate  (cytosol)
   Genes: (SMU101_RS04925 or ilvC [WP_002262760.1]) or (ilvC [WP_002262760.1] or SMU101_RS04925)

13. (R)-2,3-Dihydroxy-3-methylpentanoate:NADP+ oxidoreductase, EC 1.1.1.86
   (R)-2,3-Dihydroxy-3-methylpentanoate + Nicotinamide adenine dinucleotide phosphate <=> (R)-3-Hydroxy-3-methyl-2-oxopentanoate + proton + Nicotinamide adenine dinucleotide phosphate - reduced  (cytosol)
   Genes: (SMU101_RS04925 or ilvC [WP_002262760.1]) or (SMU101_RS04925 or ilvC [WP_002262760.1])

14. ketol-acid reductoisomerase (2-Acetolactate), EC 1.1.1.86
   (S)-2-Aceto-2-hydroxybutanoate + proton + Nicotinamide adenine dinucleotide phosphate - reduced <=> (R)-2,3-Dihydroxy-3-methylpentanoate + Nicotinamide adenine dinucleotide phosphate  (cytosol)
   Genes: 857106.3.924.peg

15. Dihydroxy-acid dehydratase (2,3-dihydroxy-3-methylpentanoate), EC 4.2.1.9
   (R)-2,3-Dihydroxy-3-methylpentanoate => 3-methyl-2-oxopentanoate + Water  (cytosol)
   Genes: 857106.3.598.peg

16. pyruvatethiamin diphosphate acetaldehydetransferase, EC 2.2.1.6
   proton + Pyruvate + Thiamine diphosphate => Carbon dioxide + Hydroxy ethyl Thiamin diphosphate  (cytosol)
   Genes: (SMU101_RS04915 and (ilvN [WP_002262761.1] or SMU101_RS04920)) or SMU101_RS03325 or (SMU101_RS03200 and SMU101_RS03195) or (WP_002263092.1 or I6L88_RS07820 [WP_002262762.1])

17. 2-Acetolactate pyruvate-lyase (carboxylating), EC 2.2.1.6
   (S)-2-Acetolactate + Thiamine diphosphate <=> Hydroxy ethyl Thiamin diphosphate + Pyruvate  (cytosol)
   Genes: 857106.3.925_7.peg or 857106.3.926_6.peg

18. acetolactate synthase, EC 2.2.1.6
   proton + 2 Pyruvate => (S)-2-Acetolactate + Carbon dioxide  (cytosol)
   Genes: I6L88_RS07820 [WP_002262762.1] or WP_002263092.1

19. (S)-2-Acetolactate isomerase, EC 5.4.99.3, 1.1.1.86
   (S)-2-Acetolactate <=> 2-Oxo-3-hydroxyisovalerate  (cytosol)
   Genes: 857106.3.924.peg

20. ketol-acid reductoisomerase (2,3-dihydroxy-3-methylbutanoate), EC 1.1.1.86
   (R)-2,3-Dihydroxy-3-methylbutanoate + Nicotinamide adenine dinucleotide phosphate <=> 2-Oxo-3-hydroxyisovalerate + proton + Nicotinamide adenine dinucleotide phosphate - reduced  (cytosol)
   Genes: 857106.3.924.peg

21. ketol-acid reductoisomerase (2,3-dihydroxy-3-methylbutanoate), EC 1.1.1.86
   (R)-2,3-Dihydroxy-3-methylbutanoate + Nicotinamide adenine dinucleotide phosphate <=> (S)-2-Acetolactate + proton + Nicotinamide adenine dinucleotide phosphate - reduced  (cytosol)
   Genes: 857106.3.924.peg

22. Lipoamide synthase, EC 1.2.4.1
   S-Acetyldihydrolipoamide + Thiamine diphosphate => Hydroxy ethyl Thiamin diphosphate + lipoamide  (cytosol)
   Genes: SMU101_RS03200 and SMU101_RS03195

23. 3-isopropylmalate dehydrogenase (EC 1.1.1.85)
   3-Carboxy-2-hydroxy-4-methylpentanoate + Nicotinamide adenine dinucleotide <=> 3-Carboxy-4-methyl-2-oxopentanoate + proton + Nicotinamide adenine dinucleotide - reduced  (cytosol)
   Genes: 857106.3.869.peg

24. 2-Oxo-4-methyl-3-carboxypentanoate decarboxylation, EC 1.1.1.85
   3-Carboxy-4-methyl-2-oxopentanoate + proton => 4-methyl-2-oxopentanoate + Carbon dioxide  (cytosol)

25. 3-isopropylmalate dehydratase, EC 4.2.1.33
   3-Carboxy-2-hydroxy-4-methylpentanoate <=> 2-Isopropylmaleate + Water  (cytosol)
   Genes: 857106.3.867_16.peg or 857106.3.868_15.peg

26. 2-isopropylmalate hydratase, EC 4.2.1.33
   2-Isopropylmaleate + Water <=> 3-Carboxy-3-hydroxy-4-methylpentanoate  (cytosol)
   Genes: 857106.3.867_16.peg or 857106.3.868_15.peg

Genes: SMU101_RS04925, ilvC, 857106.3.870.peg, 857106.3.925_7.peg, 857106.3.926_6.peg, I6L88_RS07820, WP_002263092.1, SMU101_RS04915, ilvN, SMU101_RS04920, SMU101_RS03325, SMU101_RS03200, SMU101_RS03195, SMU101_RS04595, 857106.3.924.peg, 857106.3.598.peg, 857106.3.1415_18.peg, 857106.3.869.peg, 857106.3.867_16.peg, 857106.3.868_15.peg